Aminobenzoate degradation in Rothia mucilaginosa ATCC 25296
Subsystem of 553201.3 (emmamglass/ProbioticsAndWomensHealth), a genome-scale metabolic model of Rothia mucilaginosa ATCC 25296. It holds 3 reactions and 3 genes.
The model file names no subsystems; reactions are grouped by the subsystem or pathway that their identifiers have in BiGG, VMH, KEGG or MetaCyc, so a group may be only a fragment of its pathway.
Identifiers like rmu:RMDY18_18450 are KEGG genes, often of other species, which seem to stand in for this genome's matching genes.

- Benzoyl phosphate + H2O => Benzoate + Phosphate + H+ in the cytosol. Benzoyl phosphate phosphohydrolase (EC 3.6.1.7), encoded by rmu:RMDY18_18450.
- Benzamide + H2O => NH3 + Benzoate in the cytosol. Acylamide aminohydrolase (EC 3.5.1.4), encoded by lagg:B0E33_10030.
- Vanillin + H2O + NAD <=> Vanillate + NADH + 2 H+ in the cytosol. vanillin:NAD oxidoreductase (EC 1.2.1.67), encoded by pstg:E8M01_18255.

Genes: rmu:RMDY18_18450, lagg:B0E33_10030, pstg:E8M01_18255